EMBL GEMs Pseudomonas putida KT2440: Glycine and Serine Metabolism
Organism: Pseudomonas putida KT2440
9 reactions and 18 genes.
The model file names no subsystems; reactions are grouped by the subsystem or pathway that their identifiers have in BiGG, VMH, KEGG or MetaCyc, so a group may be only a fragment of its pathway.

1. D-serine dehydrogenase (DSERDHr)
   NADP+ + D-Serine ⇌ 2-Aminomalonate semialdehyde + H+ + NADPH  (cytosol)
   Genes: NP_746967.1

2. L-serine dehydrogenase (LSERDHr), EC 1.1.1.276
   NADP+ + L-Serine ⇌ 2-Aminomalonate semialdehyde + H+ + NADPH  (cytosol)
   Genes: NP_743434.1 or NP_746967.1

3. Glycerate kinase (GLYCK2), EC 2.7.1.31
   ATP + (R)-Glycerate → D-Glycerate 2-phosphate + ADP + H+  (cytosol)
   Genes: NP_746416.1

4. Phosphoglycerate dehydrogenase (PGCD), EC 1.1.1.95
   3-Phospho-D-glycerate + NAD+ → 3-Phosphohydroxypyruvate + H+ + NADH  (cytosol)
   Genes: NP_743864.1 or NP_744678.1 or NP_746432.1 or NP_747256.1

5. Phosphoserine transaminase (PSERT), EC 2.6.1.52
   3-Phosphohydroxypyruvate + L-Glutamate → 2-Oxoglutarate + O-Phospho-L-serine  (cytosol)
   Genes: NP_743924.1

6. Phosphoserine phosphatase (L-serine) (PSP_L), EC 3.1.3.3
   H2O + O-Phospho-L-serine → Phosphate + L-Serine  (cytosol)
   Genes: NP_742426.1 or NP_747012.1 or NP_747248.1

7. Glycine hydroxymethyltransferase, reversible (GHMT2r), EC 2.1.2.1
   L-Serine + 5,6,7,8-Tetrahydrofolate ⇌ Glycine + H2O + 5,10-Methylenetetrahydrofolate  (cytosol)
   Genes: NP_742489.1 or NP_742832.1

8. Glycine C-acetyltransferase (GLYAT), EC 2.3.1.37
   Acetyl-CoA + Glycine ⇌ L-2-Amino-3-oxobutanoate + CoA  (cytosol)

9. L-serine deaminase (SERD_L), EC 4.3.1.19
   L-Serine → Ammonium + Pyruvate  (cytosol)
   Genes: NP_742464.1 or NP_743148.1 or NP_745074.1 or NP_745288.1 or NP_746543.1

Genes: NP_746967.1, NP_742489.1, NP_742832.1, NP_746416.1, NP_743434.1, NP_743864.1, NP_744678.1, NP_746432.1, NP_747256.1, NP_743924.1, NP_742426.1, NP_747012.1, NP_747248.1, NP_742464.1, NP_743148.1, NP_745074.1, NP_745288.1, NP_746543.1